Pathway: Nitrogen cycle - Fermentimonas caenicola
KEGG pathway pbt01310
Organism: Fermentimonas caenicola (Prokaryotes > Bacteria > Bacteroidota > Fermentimonas)
Projected from a reference pathway through KEGG orthologs, so not all of it need apply to this organism.
Only part of this genome's gene assignments is listed here.
Class: Pathway map

This map is essentially the same as map00910 Nitrogen metabolism, but an emphasis here is how chemical compounds are transformed as a biogeochemical cycle and how different microorganisms are involved in specific transformation processes represented by KEGG module M numbers. They include: nitrogen fixation of converting atmospheric nitrogen to ammonia by diazotrophs, such as Rhizobium and Klebsiella, nitrification or oxidation of ammonia to nitrite and nitrate by denitrifying bacteria, such as Nitrosospira, denitrification or reduction of nitrate ultimately to molecular nitrogen by denitrifying bacteria, such as Pseudomonas, dissimilatory nitrate reduction from nitrate to ammonia by many bacteria including Enterobacteria, and annamox or anaerobic ammonium oxidation for conversion of nitrite and ammonium ion directly to molecular nitrogen by certain Planctomycetota. In the nitrogen cycle, eukaryotes are involved only in the energy-consuming assimilatory nitrate reduction. More details of organism groups responsible for each transformation step can be viewed from Taxonomy mapping.

Reactions:
- Nitrite => Ammonia. Ammonia + 2 H2O + 6 Ferricytochrome c <=> Nitrite + 6 Ferrocytochrome c + 6 H+ (R05712, EC 1.7.2.2). Catalysed by nitrite reductase (cytochrome c-552): nrfA (ING2E5B_1873).
